Path2Models BMID000000142372: Glycerolipid metabolism
Organism: Staphylococcus aureus 08BA02176
9 reactions and 9 genes.
The model assigns no subsystems; reactions are grouped by the KEGG pathway of their KEGG reaction, so a group may be only a fragment of its pathway. Arrows are two-way because the pipeline did not curate directions.

reaction | equation | compartment | EC | gene rule | PMID
ATP:(R)-glycerate 3-phosphotransferase | H(+) + 3-phospho-D-glycerate + ADP <=> D-glycerate + ATP | intracellular | 2.7.1.31 | C248_2481 | -
UDPglucose:1,2-diacylglycerol 3-D-glucosyltransferase | H(+) + UDP + 3-D-Glucosyl-1,2-diacylglycerol <=> UDP-D-glucose(2-) + 1,2-diacyl-sn-glycerol | intracellular | 2.4.1.157 | C248_1041 | -
ATP:1,2-diacylglycerol 3-phosphotransferase | H(+) + a 1,2-diacylglycerol-3-phosphate + ADP <=> ATP + 1,2-diacyl-sn-glycerol | intracellular | 2.7.1.107 | C248_1612 | -
1,2-diacyl-sn-glycerol 3-phosphate phosphohydrolase | 1,2-diacyl-sn-glycerol + phosphate <=> a 1,2-diacylglycerol-3-phosphate + H2O | intracellular | 3.1.3.4, 3.1.3.81 | C248_1612 | -
acyl-CoA:1-acyl-sn-glycerol-3-phosphate 2-O-acyltransferase | a 1,2-diacylglycerol-3-phosphate + CoA <=> 1-acyl-sn-glycerol 3-phosphate + acyl-CoA | intracellular | 2.3.1.51 | C248_1769 | -
acyl-CoA:sn-glycerol-3-phosphate 1-O-acyltransferase | CoA + 1-acyl-sn-glycerol 3-phosphate <=> acyl-CoA + sn-glycerol 3-phosphate(2-) | intracellular | 2.3.1.15 | C248_1259 or C248_1389 | -
ATP:glycerol 3-phosphotransferase | H(+) + sn-glycerol 3-phosphate(2-) + ADP <=> ATP + alditol | intracellular | 2.7.1.30 | C248_1334 | -
sn-glycerol-3-phosphate phosphohydrolase | H2O + sn-glycerol 3-phosphate(2-) <=> alditol + phosphate | intracellular | 3.1.3.21 | C248_1334 | -
ATP:glycerone phosphotransferase | H(+) + ADP + glycerone phosphate <=> ATP + glycerone | intracellular | 2.7.1.29 | C248_0733 or C248_0734 | -